A KEGG organism pathway
Organism: Tardiphaga sp. vice278 (Prokaryotes > Bacteria > Alphaproteobacteria > Tardiphaga)
The steps and any description are KEGG's general ones. This genome's genes are matched to them by orthology.
Only part of this genome's gene assignments is listed here.

Reactions:
Glycerol => sn-Glycerol 3-phosphate. ATP + Glycerol <=> ADP + sn-Glycerol 3-phosphate (R00847, EC 2.7.1.30). Catalysed by glycerol kinase: glpK (FNL53_23185).
1,2-Diacyl-sn-glycerol => 1,2-Diacyl-3-alpha-D-glucosyl-sn-glycerol. UDP-glucose + 1,2-Diacyl-sn-glycerol <=> UDP + 1,2-Diacyl-3-alpha-D-glucosyl-sn-glycerol (R10850, EC 2.4.1.337). Catalysed by 1,2-diacylglycerol 3-alpha-glucosyltransferase/glucuronosyltransferase: FNL53_19270.

The pathway described above: Glycerolipid metabolism - Tardiphaga sp. vice278
KEGG pathway tarc00561
Class: Metabolism > Lipid metabolism
